Amino sugar and nucleotide sugar metabolism in Prevotella sp. CAG:1092
Subsystem of 1262919.0 (lanl/friendlyNets), a genome-scale metabolic model of Prevotella sp. CAG:1092. It holds 10 reactions and 10 genes.
The model file names no subsystems; reactions are grouped by the subsystem or pathway that their identifiers have in BiGG, VMH, KEGG or MetaCyc, so a group may be only a fragment of its pathway.

1. N-acetylmuramate 6-phosphate hydro-lyase (N-acetyl-D-glucosamine 6-phosphate forming) (rxn08044_c0), EC 4.2.1.126
   MurNAc 6-phosphate + H2O <=> D-Lactate + N-Acetyl-D-glucosamine 6-phosphate + H+  (cytosol)
   Genes: CCZ13482.1

2. UDP-N-acetylmuramate:NADP+ oxidoreductase (rxn02285_c0), EC 1.1.1.158, 1.3.1.98
   NADP + UDP-MurNAc <=> UDP-N-acetylglucosamine enolpyruvate + NADPH + H+  (cytosol)
   Genes: CCZ12011.1

3. chitobiose N-acetylglucosaminohydrolase (rxn00016_c0), EC 3.2.1.52
   Chitobiose + H2O => 2 N-Acetyl-D-glucosamine  (cytosol)
   Genes: CCZ12455.1

4. D-Glucosamine 1-phosphate 1,6-phosphomutase (rxn01485_c0), EC 5.4.2.10
   D-Glucosamine1-phosphate <=> D-Glucosamine phosphate  (cytosol)
   Genes: CCZ12428.1 or CCZ12429.1

5. D-glucosamine-6-phosphate aminohydrolase (ketol isomerizing) (rxn00552_c0), EC 3.5.99.6
   H2O + D-Glucosamine phosphate => NH3 + D-fructose-6-phosphate  (cytosol)
   Genes: CCZ12454.1 or CCZ12453.1

6. Acetyl-CoA:D-glucosamine-1-phosphate N-acetyltransferase (rxn03638_c0), EC 2.3.1.157
   Acetyl-CoA + D-Glucosamine1-phosphate => N-Acetyl-D-glucosamine1-phosphate + CoA + H+  (cytosol)

7. UTP:N-acetyl-alpha-D-glucosamine-1-phosphate uridylyltransferase (rxn00293_c0), EC 2.7.7.23
   UTP + N-Acetyl-D-glucosamine1-phosphate => PPi + UDP-N-acetylglucosamine  (cytosol)

8. UDP-N-acetyl-D-glucosamine 2-epimerase (rxn00292_c0), EC 3.2.1.183, 5.1.3.14
   H2O + UDP-N-acetylglucosamine => N-Acetyl-D-mannosamine + UDP  (cytosol)
   Genes: CCZ12087.1 or CCZ11057.1

9. UDP-N-acetyl-D-glucosamine 2-epimerase (rxn00297_c0), EC 5.1.3.14
   UDP-N-acetylglucosamine <=> UDP-N-acetyl-D-mannosamine  (cytosol)
   Genes: CCZ12087.1 or CCZ11057.1

10. Phosphoenolpyruvate:UDP-N-acetyl-D-glucosamine 1-carboxyvinyl-transferase (rxn00461_c0), EC 2.5.1.7
   UDP-N-acetylglucosamine + Phosphoenolpyruvate => Phosphate + UDP-N-acetylglucosamine enolpyruvate  (cytosol)
   Genes: CCZ12642.1